A KEGG organism pathway
Organism: Streptococcus equi subsp. zooepidemicus ATCC 35246 (Prokaryotes > Bacteria > Bacilli > Streptococcus)
The steps and any description are KEGG's general ones. This genome's genes are matched to them by orthology.

[Interactions and regulation (reference wiring, genes placed by orthology)]
* SeseC_00269 [agrC]/SeseC_02054 [agrC]/SeseC_00270 [agrC] activates fasA/SeseC_00271 [agrA]/SeseC_01261 [agrA] by phosphorylation.
* fasA/SeseC_00271 [agrA]/SeseC_01261 [agrA] induces expression of fasA/SeseC_00271 [agrA]/SeseC_01261 [agrA] and SeseC_00269 [agrC]/SeseC_02054 [agrC]/SeseC_00270 [agrC].
* Oxygen activates ciaH.
* ciaH activates ciaR by phosphorylation.
* SeseC_00044 [comR]/SeseC_00624 [comR] induces expression of SeseC_02251 [comX1_2]/SeseC_02336 [comX1_2].
* SeseC_02052 [blpC] is linked to SeseC_00269 [agrC]/SeseC_02054 [agrC]/SeseC_00270 [agrC] via Blp.
* fasA/SeseC_00271 [agrA]/SeseC_01261 [agrA] induces expression of comA, comB and SeseC_02052 [blpC].
* luxS is linked to R-THMF (relation type not given).
* SeseC_01812 [nisK] activates SeseC_01813 [nisR] by phosphorylation.
* SeseC_01813 [nisR] induces expression of isp, SeseC_01812 [nisK], SeseC_01813 [nisR], SeseC_01810 [nisF], SeseC_01809 [nisE] and SeseC_01808 [nisG].

[Genes]
* luxS (SeseC_02096): S-ribosylhomocysteinase [K07173; EC 4.4.1.21]
* trpG (SeseC_02435): anthranilate synthase component II [K01658; EC 4.1.3.27]
* SeseC_01799: conserved hypothetical protein [K01897; EC 6.2.1.3]
* SeseC_00269: sensor histidine kinase [K07706; EC 2.7.13.3]
* SeseC_02054: TCS sensor kinase [K07706; EC 2.7.13.3]
* SeseC_00270: sensor kinase [K07706; EC 2.7.13.3]
* SeseC_00271: response regulator FasA [K07707]
* SeseC_01261: accessory gene regulator protein A [K07707]
* fasA (SeseC_02056): TCS response regulator FasA/ComE/BlpR-like protein [K07707]
* cbaT (SeseC_00862): ABC transporter CbaT [K12292; EC 3.4.22.-]
* comB (SeseC_00863): transport protein ComB [K12293]
* comB (SeseC_00632): transport protein ComB [K12293]
* SeseC_02040: bacteriocin immunity protein BLpL-Like protein [K20341]
* ciaH (SeseC_01212): TCS sensor kinase protein ciaH [K14982; EC 2.7.13.3]
* ciaR (SeseC_01211): TCS transcriptional regulatory protein ciaR [K14983]
* SeseC_00333: peptide binding protein [K15580]
* oppA (SeseC_02260): oligopeptide ABC transporter periplasmic oligopeptide-binding protein OppA [K15580]
* oppB (SeseC_00335): oligopeptide transport system permease protein OppB [K15581]
* SeseC_02259: oligopeptide transporter permease protein [K15581]
* SeseC_00336: di-tripeptide transporter permease protein [K15582]
* oppC (SeseC_02258): oligopeptide transport system permease protein OppC [K15582]
* oppD (SeseC_00337): oligopeptide transport ATP-binding protein OppD [K15583]
* oppD (SeseC_02257): oligopeptide transport ATP-binding protein OppD [K15583]
* oppF (SeseC_00338): oligopeptide transport ATP-binding protein OppF [K10823]
* oppF (SeseC_02256): oligopeptide transport ATP-binding protein OppF [K10823]
* SeseC_00044: DNA-binding protein [K20342]
* SeseC_00624: DNA-binding protein [K20342]
* SeseC_02251: competence-specific global transcription modulator [K12296]
* SeseC_02336: competence-specific global transcription modulator [K12296]
* SeseC_02052: bacteriocin [K20343]
* comA (SeseC_02050): transport/processing ATP-binding protein ComA-like protein [K20344]
* comB (SeseC_02051): peptide ABC transporter BlpC/ComB-like protein [K20345]
* SeseC_01826: DNA-binding protein [K20373]
* SeseC_01494: positive transcriptional regulator MutR family [K20374]
* mutR (SeseC_00113): putative transcriptional activator Rgg/GadR/MutR [K20374]
* SeseC_02438: positive transcriptional regulator MutR family [K20374]
* SeseC_00551: tagatose 1,6-diphosphate aldolase [K01635; EC 4.1.2.40]
* SeseC_01004: tagatose 1,6-diphosphate aldolase [K01635; EC 4.1.2.40]
* yidC (SeseC_00275): membrane protein OxaA 1 precursor [K03217]
* yidC (SeseC_02208): OxaA-like protein precursor [K03217]
* SeseC_00176: preprotein translocase SecE subunit [K03073]
* secG (SeseC_01837): preprotein translocase, SecG subunit [K03075]
* secY (SeseC_00080): preprotein translocase subunit SecY [K03076]
* SeseC_02403: preprotein translocase subunit [K03210]
* secA (SeseC_00432): preprotein SecA subunit [K03070; EC 7.4.2.8]
* ftsY (SeseC_01770): cell division protein FtsY [K03110]
* ffh (SeseC_01340): signal recognition particle protein [K03106; EC 3.6.5.4]
* isp (SeseC_01814): lantibiotic leader peptide processing serine protease [K20486; EC 3.4.21.-]
* SeseC_01812: lantibiotic two-component sensor histidine kinase [K20487; EC 2.7.13.3]
* SeseC_01813: response regulator protein [K20488]
* SeseC_01810: lantibiotic transport ATP-binding protein [K20490]
* SeseC_01809: lantibiotic transport protein [K20491]
* SeseC_01808: lantibiotic transport protein [K20492]

This pathway is Quorum sensing - Streptococcus equi subsp. zooepidemicus ATCC 35246.
KEGG pathway sezo02024
Class: Cellular Processes > Cellular community - prokaryotes
